Pathway: Ascorbate and aldarate metabolism - Bacillus thuringiensis serovar thuringiensis IS5056
KEGG pathway btht00053
Organism: Bacillus thuringiensis serovar thuringiensis IS5056 (Prokaryotes > Bacteria > Bacilli > Bacillus)
Projected from a reference pathway through KEGG orthologs, so not all of it need apply to this organism.
Only part of this genome's gene assignments is listed here.
Class: Metabolism > Carbohydrate metabolism

Reactions
- UDP-glucose => UDP-glucuronate. UDP-glucose + H2O + 2 NAD+ <=> UDP-glucuronate + 2 NADH + 2 H+ (R00286, EC 1.1.1.22). Catalysed by UDPglucose 6-dehydrogenase: H175_107p028, H175_328p210, H175_ch5314.
- D-Glucuronolactone <=> D-Glucarate. D-Glucuronolactone + NAD+ + 2 H2O <=> D-Glucarate + NADH + H+ (R02957, EC 1.2.1.3). Catalysed by aldehyde dehydrogenase (NAD+): H175_ch1230, H175_ch2874, H175_ch3556.
- 2,5-Dioxopentanoate <=> 2-Oxoglutarate. 2,5-Dioxopentanoate + NADP+ + H2O <=> 2-Oxoglutarate + NADPH + H+ (R00264, EC 1.2.1.3). Catalysed by aldehyde dehydrogenase (NAD+): H175_ch1230, H175_ch2874, H175_ch3556.
